Pathway: Metabolic pathways - Pseudoxanthomonas japonensis (part 6 of 8)
KEGG pathway pjp01100
Organism: Pseudoxanthomonas japonensis (Prokaryotes > Bacteria > other Gammaproteobacteria > Pseudoxanthomonas)
The steps and any description are KEGG's general ones. This genome's genes are matched to them by orthology.
Only part of this genome's gene assignments is listed here.

Further reactions:
- 3-Oxopropanoate <=> Acetyl-CoA. 3-Oxopropanoate + CoA + NAD+ <=> Acetyl-CoA + CO2 + NADH + H+ (R00705, EC 1.2.1.18, 1.2.1.27). Catalysed by malonate-semialdehyde dehydrogenase (acetylating) / methylmalonate-semialdehyde dehydrogenase: LAG73_10885.
- 3-Oxopropanoate <=> Acetyl-CoA. 3-Oxopropanoate + CoA + NADP+ <=> Acetyl-CoA + CO2 + NADPH + H+ (R00706, EC 1.2.1.18). Catalysed by malonate-semialdehyde dehydrogenase (acetylating) / methylmalonate-semialdehyde dehydrogenase: LAG73_10885.
- Nitrate <=> Nitrite. Nitrite + Acceptor + H2O <=> Nitrate + Reduced acceptor (R00798, EC 1.7.99.-). Catalysed by nitrate reductase (cytochrome): napA (LAG73_07725).
- Nitrate <=> Nitrite. 2 Ferrocytochrome + Nitrate <=> 2 Ferricytochrome + Nitrite + H2O (R03071, EC 1.9.6.1). Catalysed by nitrate reductase (cytochrome): napA.
- 5-Carboxymethyl-2-hydroxymuconate <=> 5-Carboxy-2-oxohept-3-enedioate (R04379, EC 5.3.3.10). Catalysed by 5-carboxymethyl-2-hydroxymuconate isomerase: LAG73_06415.
- (GlcNAc)2 (Man)8 (Asn)1 <=> (GlcNAc)2 (Man)5 (Asn)1. G10694 + 3 H2O <=> G00012 + 3 D-Mannose (R12479, EC 3.2.1.113). Catalysed by mannosyl-oligosaccharide alpha-1,2-mannosidase: LAG73_07895.
- Acetoacetate <=> (R)-3-Hydroxybutanoate. (R)-3-Hydroxybutanoate + NAD+ <=> Acetoacetate + NADH + H+ (R01361, EC 1.1.1.30). Catalysed by 3-hydroxybutyrate dehydrogenase: LAG73_05280.
- 1-Dephospho-KDO2-lipid A <=> 1-PEtN-KDO2-lipid A. Phosphatidylethanolamine + 1-Dephospho-KDO2-lipid A <=> Diacylglycerol + 1-PEtN-KDO2-lipid A (R12202, EC 2.7.8.43). Catalysed by lipid A ethanolaminephosphotransferase: LAG73_16985.
- L-Serine <=> Pyruvate. L-Serine <=> Pyruvate + Ammonia (R00220, EC 4.3.1.17, 4.3.1.19). Catalysed by L-serine dehydratase: LAG73_02570; threonine dehydratase: LAG73_14780, LAG73_18350.
- 8-Amino-7-(carboxyamino)nonanoate <=> Dethiobiotin. 8-Amino-7-(carboxyamino)nonanoate + ATP <=> Dethiobiotin + ADP + Orthophosphate (R12934, EC 6.3.3.3). Catalysed by dethiobiotin synthetase: bioD.
- S-Adenosyl-L-homocysteine <=> L-Homocysteine. S-Adenosyl-L-homocysteine + H2O <=> Adenosine + L-Homocysteine (R00192, EC 3.13.2.1). Catalysed by adenosylhomocysteinase: ahcY (LAG73_02185).
- 1D-myo-Inositol 3-phosphate <=> myo-Inositol. 1D-myo-Inositol 3-phosphate + H2O <=> myo-Inositol + Orthophosphate (R01187, EC 3.1.3.25). Catalysed by myo-inositol-1(or 4)-monophosphatase: LAG73_03720.
- L-Arginine <=> Agmatine. L-Arginine <=> Agmatine + CO2 (R00566, EC 4.1.1.19). Catalysed by arginine decarboxylase: speA (LAG73_16420).
- (S)-Malate <=> Pyruvate + CO2. (S)-Malate + NADP+ <=> Pyruvate + CO2 + NADPH + H+ (R00216, EC 1.1.1.40). Catalysed by malate dehydrogenase (oxaloacetate-decarboxylating)(NADP+): LAG73_19230.
- sn-Glycerol 3-phosphate <=> 1-Acyl-sn-glycerol 3-phosphate. sn-Glycerol 3-phosphate + Acyl-CoA <=> 1-Acyl-sn-glycerol 3-phosphate + CoA (R00851, EC 2.3.1.15). Catalysed by glycerol-3-phosphate O-acyltransferase: plsB (LAG73_17140).
- 1,2-Diacyl-sn-glycerol <=> Triacylglycerol. Triacylglycerol + CoA <=> 1,2-Diacyl-sn-glycerol + Acyl-CoA (R02251, EC 2.3.1.20). Catalysed by wax synthase / diacylglycerol O-acyltransferase: LAG73_06505.
- (S)-1-Pyrroline-5-carboxylate <=> L-Proline. L-Proline + NAD+ <=> (S)-1-Pyrroline-5-carboxylate + NADH + H+ (R01248, EC 1.5.1.2). Catalysed by pyrroline-5-carboxylate reductase: proC.
- 3-(Methylthio)propanoyl-CoA <=> 3-(Methylthio)acryloyl-CoA. 3-(Methylthio)propanoyl-CoA + Acceptor <=> 3-(Methylthio)acryloyl-CoA + Reduced acceptor (R11130, EC 1.3.99.41). Catalysed by 3-(methylsulfanyl)propanoyl-CoA dehydrogenase: LAG73_03560.
- Prephenate <=> 3-(4-Hydroxyphenyl)pyruvate. Prephenate + NAD+ <=> 3-(4-Hydroxyphenyl)pyruvate + CO2 + NADH + H+ (R01728, EC 1.3.1.12). Catalysed by prephenate dehydrogenase: LAG73_06700.
- Succinate semialdehyde <=> Succinate. Succinate semialdehyde + NAD+ + H2O <=> Succinate + NADH + H+ (R00713, EC 1.2.1.16). Catalysed by succinate-semialdehyde dehydrogenase / glutarate-semialdehyde dehydrogenase: LAG73_10795.
- Succinate semialdehyde <=> Succinate. Succinate semialdehyde + NADP+ + H2O <=> Succinate + NADPH + H+ (R00714, EC 1.2.1.16, 1.2.1.79). Catalysed by succinate-semialdehyde dehydrogenase / glutarate-semialdehyde dehydrogenase: LAG73_10795.
- Prephenate <=> L-Arogenate. Oxaloacetate + L-Arogenate <=> L-Aspartate + Prephenate (R01731, EC 2.6.1.57). Catalysed by aromatic-amino-acid transaminase: LAG73_06100.
- L-Ornithine <=> D-Ornithine (R00672, EC 5.1.1.10). Catalysed by amino-acid racemase: LAG73_14810.
- L-Arogenate <=> L-Phenylalanine. L-Arogenate <=> L-Phenylalanine + H2O + CO2 (R00691, EC 4.2.1.51). Catalysed by chorismate mutase / prephenate dehydratase: pheA.
- UDP-glucuronate <=> UDP-D-xylose. UDP-glucuronate <=> UDP-D-xylose + CO2 (R01384, EC 4.1.1.35). Catalysed by UDP-glucuronate decarboxylase: LAG73_16080.
- N-Acetyl-D-glucosamine <=> N-Acetyl-D-glucosamine 6-phosphate. ATP + N-Acetyl-D-glucosamine <=> ADP + N-Acetyl-D-glucosamine 6-phosphate (R01201, EC 2.7.1.59). Catalysed by N-acetylglucosamine kinase: LAG73_18240.
- O-Acetyl-L-serine + Hydrogen sulfide <=> L-Cysteine. O-Acetyl-L-serine + Hydrogen sulfide <=> L-Cysteine + Acetate (R00897, EC 2.5.1.47). Catalysed by cysteine synthase: cysK (LAG73_01990), LAG73_04845.
- D-Glucose 1-phosphate <=> D-Glucose 6-phosphate (R08639, EC 5.4.2.2). Catalysed by phosphomannomutase / phosphoglucomutase: LAG73_14145, LAG73_16385.
- Hexadecanoic acid <=> Palmitoyl-CoA. ATP + Hexadecanoic acid + CoA <=> AMP + Palmitoyl-CoA + Diphosphate (R01280, EC 6.2.1.3). Catalysed by long-chain-fatty-acid---CoA ligase: LAG73_06840.
- Ubiquinone + NADH + H+ => Ubiquinol + NAD+. Ubiquinone + NADH + H+ + 4 H+ <=> Ubiquinol + NAD+ + 4 H+ (R11945, EC 7.1.1.2). Catalysed by NADH-quinone oxidoreductase subunit A: LAG73_05125; NADH-quinone oxidoreductase subunit B: LAG73_05130; NADH-quinone oxidoreductase subunit C: LAG73_05135; NADH-quinone oxidoreductase subunit D: LAG73_05140; NADH-quinone oxidoreductase subunit E: nuoE (LAG73_05145); NADH-quinone oxidoreductase subunit F: nuoF (LAG73_05150); NADH-quinone oxidoreductase subunit G: nuoG (LAG73_05155); NADH-quinone oxidoreductase subunit H: nuoH (LAG73_05160); NADH-quinone oxidoreductase subunit I: nuoI (LAG73_05165); NADH-quinone oxidoreductase subunit J: LAG73_05170; NADH-quinone oxidoreductase subunit K: nuoK (LAG73_05175); NADH-quinone oxidoreductase subunit L: nuoL (LAG73_05180); NADH-quinone oxidoreductase subunit M: LAG73_05185; NADH-quinone oxidoreductase subunit N: nuoN (LAG73_05190).
- D-Ribose 5-phosphate <=> 5-Phospho-alpha-D-ribose 1-diphosphate. ATP + D-Ribose 5-phosphate <=> AMP + 5-Phospho-alpha-D-ribose 1-diphosphate (R01049, EC 2.7.6.1). Catalysed by ribose-phosphate pyrophosphokinase: LAG73_12725.
- 2-Oxoadipate <=> Glutaryl-CoA. 2-Oxoadipate + CoA + NAD+ <=> Glutaryl-CoA + CO2 + NADH + H+ (R01933, EC 1.2.1.-). Catalysed by dihydrolipoyl dehydrogenase: lpdA; 2-oxoglutarate dehydrogenase E2 component (dihydrolipoamide succinyltransferase): sucB.
- Malonyl-[acyl-carrier protein] + Hexadecanoyl-[acp] <=> 3-Oxostearoyl-[acp]. Hexadecanoyl-[acp] + Malonyl-[acyl-carrier protein] <=> 3-Oxostearoyl-[acp] + Acyl-carrier protein + CO2 (R07762, EC 2.3.1.179, 2.3.1.41). Catalysed by 3-oxoacyl-[acyl-carrier-protein] synthase I: fabB, LAG73_08065; 3-oxoacyl-[acyl-carrier-protein] synthase II: LAG73_08050, fabF.
- 3-Oxostearoyl-[acp] <=> (3R)-3-Hydroxyoctadecanoyl-[acyl-carrier protein]. 3-Oxostearoyl-[acp] + NADPH + H+ <=> (3R)-3-Hydroxyoctadecanoyl-[acyl-carrier protein] + NADP+ (R07763, EC 1.1.1.100). Catalysed by 3-oxoacyl-[acyl-carrier protein] reductase: LAG73_06445, LAG73_08055, fabG, LAG73_11105, LAG73_17960.
- (3R)-3-Hydroxyoctadecanoyl-[acyl-carrier protein] <=> (2E)-Octadecenoyl-[acp]. (3R)-3-Hydroxyoctadecanoyl-[acyl-carrier protein] <=> (2E)-Octadecenoyl-[acp] + H2O (R07764, EC 2.3.1.-, 4.2.1.-). Catalysed by 3-hydroxyacyl-[acyl-carrier-protein] dehydratase: fabZ.
- Retinol <=> Retinal. Retinol + NAD+ <=> Retinal + NADH + H+ (R02124, EC 1.1.1.1). Catalysed by S-(hydroxymethyl)glutathione dehydrogenase / alcohol dehydrogenase: LAG73_19095; alcohol dehydrogenase, propanol-preferring: adhP (LAG73_07455).
- Pantetheine 4'-phosphate <=> Dephospho-CoA. Dephospho-CoA + H2O <=> Pantetheine 4'-phosphate + AMP (R03036, EC 3.6.1.9). Catalysed by nucleoside triphosphate diphosphatase: mazG (LAG73_13245).
- Acetoacetyl-CoA <=> Acetoacetate. Succinyl-CoA + Acetoacetate <=> Succinate + Acetoacetyl-CoA (R00410, EC 2.8.3.5). Catalysed by 3-oxoacid CoA-transferase subunit A: LAG73_14125; 3-oxoacid CoA-transferase subunit B: LAG73_14120.
- (S)-3-Hydroxybutanoyl-CoA <=> (R)-3-Hydroxybutanoyl-CoA (R03276, EC 5.1.2.3). Catalysed by 3-hydroxyacyl-CoA dehydrogenase / enoyl-CoA hydratase / 3-hydroxybutyryl-CoA epimerase: LAG73_10080.
- (R)-3-Hydroxybutanoyl-CoA <=> Poly-beta-hydroxybutyrate. n (R)-3-Hydroxybutanoyl-CoA <=> Poly-beta-hydroxybutyrate + n CoA (R04254, EC 2.3.1.304). Catalysed by poly[(R)-3-hydroxyalkanoate] polymerase subunit PhaC: LAG73_05300; poly[(R)-3-hydroxyalkanoate] polymerase subunit PhaE: phaE (LAG73_05295).
- Poly-beta-hydroxybutyrate <=> (R)-3-((R)-3-Hydroxybutanoyloxy)butanoate. Poly-beta-hydroxybutyrate + H2O <=> Poly[(R)-3-hydroxybutanoate]x + (R)-3-((R)-3-Hydroxybutanoyloxy)butanoate (R05118, EC 3.1.1.75). Catalysed by poly(3-hydroxybutyrate) depolymerase: phaZ (LAG73_11840).
- (R)-3-((R)-3-Hydroxybutanoyloxy)butanoate <=> (R)-3-Hydroxybutanoate. (R)-3-((R)-3-Hydroxybutanoyloxy)butanoate + H2O <=> 2 (R)-3-Hydroxybutanoate (R00048, EC 3.1.1.22). Catalysed by hydroxybutyrate-dimer hydrolase: LAG73_05285.
- Crotonoyl-CoA <=> Butanoyl-CoA. Butanoyl-CoA + NAD+ <=> Crotonoyl-CoA + NADH + H+ (R01171, EC 1.3.1.44). Catalysed by enoyl-[acyl-carrier protein] reductase / trans-2-enoyl-CoA reductase (NAD+): LAG73_17665.
- 3-Oxopropanoate <=> beta-Alanine. L-Alanine + 3-Oxopropanoate <=> Pyruvate + beta-Alanine (R00907, EC 2.6.1.18). Catalysed by beta-alanine--pyruvate transaminase: LAG73_10875.
- Propanoyl-CoA <=> 2-Methylacetoacetyl-CoA. Propanoyl-CoA + Acetyl-CoA <=> CoA + 2-Methylacetoacetyl-CoA (R00927, EC 2.3.1.16). Catalysed by acetyl-CoA acyltransferase: LAG73_08330.
- Propanoyl-CoA <=> Enzyme N6-(S-propyldihydrolipoyl)lysine. Propanoyl-CoA + Enzyme N6-(dihydrolipoyl)lysine <=> CoA + Enzyme N6-(S-propyldihydrolipoyl)lysine (R10998, EC 2.3.1.168). Catalysed by 2-oxoisovalerate dehydrogenase E2 component (dihydrolipoyl transacylase): LAG73_14445.
- 2,5-Dichloro-4-oxohex-2-enedioate <=> 2,5-Dichloro-carboxymethylenebut-2-en-4-olide. 2,5-Dichloro-carboxymethylenebut-2-en-4-olide + H2O <=> 2,5-Dichloro-4-oxohex-2-enedioate (R06835, EC 3.1.1.45). Catalysed by carboxymethylenebutenolidase: LAG73_01270, LAG73_04975.
- L-Glutamate <=> L-Glutamine. L-Glutamine + H2O <=> L-Glutamate + Ammonia (R00256, EC 6.3.5.5). Catalysed by carbamoyl-phosphate synthase large subunit: carB; carbamoyl-phosphate synthase small subunit: carA.
- 2-Oxoglutaramate <=> 2-Oxoglutarate. 2-Oxoglutaramate + H2O <=> 2-Oxoglutarate + Ammonia (R00269, EC 3.5.1.3). Catalysed by omega-amidase: LAG73_05430.
- 2-Oxoglutarate <=> L-Glutamate. 2 L-Glutamate + NADP+ <=> L-Glutamine + 2-Oxoglutarate + NADPH + H+ (R00114, EC 1.4.1.13). Catalysed by glutamate synthase (NADPH) large chain: gltB; glutamate synthase (NADPH) small chain: LAG73_18040.
- L-Glutamate <=> (S)-1-Pyrroline-5-carboxylate. (S)-1-Pyrroline-5-carboxylate + NAD+ + 2 H2O <=> L-Glutamate + NADH + H+ (R00707, EC 1.2.1.88). Catalysed by RHH-type transcriptional regulator, proline utilization regulon repressor / proline dehydrogenase / delta 1-pyrroline-5-carboxylate dehydrogenase: putA.
- 2-Oxoglutarate <=> L-Glutamate. L-Glutamate + NAD+ + H2O <=> 2-Oxoglutarate + Ammonia + NADH + H+ (R00243, EC 1.4.1.2). Catalysed by glutamate dehydrogenase: LAG73_06365.
- Glyoxylate <=> Glycolate. Glycolate + NADP+ <=> Glyoxylate + NADPH + H+ (R00465, EC 1.1.1.79). Catalysed by glyoxylate/hydroxypyruvate/2-ketogluconate reductase: LAG73_05045.
- (4R)-4-Hydroxy-2-oxoglutarate <=> L-erythro-4-Hydroxyglutamate. L-erythro-4-Hydroxyglutamate + 2-Oxoglutarate <=> (4R)-4-Hydroxy-2-oxoglutarate + L-Glutamate (R05052, EC 2.6.1.1). Catalysed by aspartate aminotransferase: LAG73_12450.
- L-erythro-4-Hydroxyglutamate <=> L-1-Pyrroline-3-hydroxy-5-carboxylate. L-1-Pyrroline-3-hydroxy-5-carboxylate + NAD+ + 2 H2O <=> L-erythro-4-Hydroxyglutamate + NADH + H+ (R04444, EC 1.2.1.88). Catalysed by RHH-type transcriptional regulator, proline utilization regulon repressor / proline dehydrogenase / delta 1-pyrroline-5-carboxylate dehydrogenase: putA.
- L-erythro-4-Hydroxyglutamate <=> L-1-Pyrroline-3-hydroxy-5-carboxylate. L-1-Pyrroline-3-hydroxy-5-carboxylate + NADP+ + 2 H2O <=> L-erythro-4-Hydroxyglutamate + NADPH + H+ (R04445, EC 1.2.1.88). Catalysed by RHH-type transcriptional regulator, proline utilization regulon repressor / proline dehydrogenase / delta 1-pyrroline-5-carboxylate dehydrogenase: putA.
- L-erythro-4-Hydroxyglutamate <=> L-4-Hydroxyglutamate semialdehyde. L-erythro-4-Hydroxyglutamate + NADH + H+ <=> L-4-Hydroxyglutamate semialdehyde + NAD+ + H2O (R05051, EC 1.2.1.88). Catalysed by RHH-type transcriptional regulator, proline utilization regulon repressor / proline dehydrogenase / delta 1-pyrroline-5-carboxylate dehydrogenase: putA.
- Pyridoxine <=> Pyridoxine phosphate. ATP + Pyridoxine <=> ADP + Pyridoxine phosphate (R01909, EC 2.7.1.35). Catalysed by pyridoxine kinase: pdxK (LAG73_07195).
- Hydroxypyruvate <=> 2-Hydroxy-3-oxopropanoate (R01394, EC 5.3.1.22). Catalysed by hydroxypyruvate isomerase: LAG73_15760.
- Glycine <=> L-2-Amino-3-oxobutanoic acid. Acetyl-CoA + Glycine <=> CoA + L-2-Amino-3-oxobutanoic acid (R00371, EC 2.3.1.29). Catalysed by glycine C-acetyltransferase: kbl (LAG73_12320).
- L-Threonine <=> L-2-Amino-3-oxobutanoic acid. L-Threonine + NAD+ <=> L-2-Amino-3-oxobutanoic acid + NADH + H+ (R01465, EC 1.1.1.103). Catalysed by threonine 3-dehydrogenase: tdh (LAG73_12285).
- Pyruvate <=> (S)-Lactate. (S)-Lactate + 2 Ferricytochrome c <=> Pyruvate + 2 Ferrocytochrome c + 2 H+ (R00196, EC 1.1.2.3). Catalysed by L-lactate dehydrogenase (cytochrome): LAG73_00435.
- Acetate <=> Acetyl adenylate. ATP + Acetate <=> Diphosphate + Acetyl adenylate (R00316, EC 6.2.1.1). Catalysed by acetyl-CoA synthetase: acs.
- Acetyl adenylate <=> Acetyl-CoA. Acetyl adenylate + CoA <=> AMP + Acetyl-CoA (R00236, EC 6.2.1.1). Catalysed by acetyl-CoA synthetase: acs.
- Acetaldehyde <=> Acetate. Acetaldehyde + NADP+ + H2O <=> Acetate + NADPH + H+ (R00711, EC 1.2.1.-). Catalysed by aldehyde dehydrogenase: LAG73_07460.
- Acetyl phosphate <=> Acetate. Acetyl phosphate + H2O <=> Acetate + Orthophosphate (R00317, EC 3.6.1.7). Catalysed by acylphosphatase: LAG73_12835.
- Pyruvate <=> Acetyl-CoA. Pyruvate + CoA + NAD+ <=> Acetyl-CoA + CO2 + NADH + H+ (R00209, EC 1.2.1.104). Catalysed by pyruvate dehydrogenase E1 component: aceE (LAG73_19255); dihydrolipoyl dehydrogenase: lpdA; pyruvate dehydrogenase E2 component (dihydrolipoyllysine-residue acetyltransferase): LAG73_19625.
- Pyruvate <=> L-Cysteine. L-Cysteine + H2O <=> Hydrogen sulfide + Pyruvate + Ammonia (R00782, EC 4.4.1.1). Catalysed by cystathionine gamma-lyase: LAG73_14205.
- L-Cystine <=> Thiocysteine. L-Cystine + H2O <=> Pyruvate + Ammonia + Thiocysteine (R02408, EC 4.4.1.1). Catalysed by cystathionine gamma-lyase: LAG73_14205.
- L-Cysteate <=> 3-Sulfopyruvate. L-Cysteate + 2-Oxoglutarate <=> 3-Sulfopyruvate + L-Glutamate (R02433, EC 2.6.1.1). Catalysed by aspartate aminotransferase: LAG73_12450.
- D-Alanine <=> D-Alanyl-D-alanine. ATP + 2 D-Alanine <=> ADP + Orthophosphate + D-Alanyl-D-alanine (R01150, EC 6.3.2.4). Catalysed by D-alanine-D-alanine ligase: LAG73_13730.
- Pyruvate <=> Mercaptopyruvate. Mercaptopyruvate + Thioredoxin <=> Hydrogen sulfide + Pyruvate + Thioredoxin disulfide (R03105, EC 2.8.1.2). Catalysed by thiosulfate/3-mercaptopyruvate sulfurtransferase: LAG73_04260.
- L-Cysteine <=> D-Cysteine (R00903, EC 5.1.1.10). Catalysed by amino-acid racemase: LAG73_14810.
- 3-Sulfinylpyruvate <=> 3-Sulfino-L-alanine. 3-Sulfino-L-alanine + 2-Oxoglutarate <=> 3-Sulfinylpyruvate + L-Glutamate (R02619, EC 2.6.1.1). Catalysed by aspartate aminotransferase: LAG73_12450.
- Mercaptopyruvate <=> L-Cysteine. L-Cysteine + 2-Oxoglutarate <=> Mercaptopyruvate + Glutamate (R00896, EC 2.6.1.1). Catalysed by aspartate aminotransferase: LAG73_12450.
- Phosphoenolpyruvate <=> Pyruvate. Nucleoside triphosphate + Pyruvate <=> NDP + Phosphoenolpyruvate (R02320, EC 2.7.1.40). Catalysed by pyruvate kinase: pyk.
- Oxaloacetate <=> L-Aspartate. L-Aspartate + H2O + Oxygen <=> Oxaloacetate + Ammonia + Hydrogen peroxide (R00357, EC 1.4.3.16). Catalysed by L-aspartate oxidase: LAG73_07805.
- 2-Oxoglutarate <=> Succinyl-CoA. 2-Oxoglutarate + CoA + NAD+ <=> Succinyl-CoA + CO2 + NADH + H+ (R08549, EC 1.2.1.105). Catalysed by 2-oxoglutarate dehydrogenase E1 component: LAG73_06195; dihydrolipoyl dehydrogenase: lpdA; 2-oxoglutarate dehydrogenase E2 component (dihydrolipoamide succinyltransferase): sucB.
- L-Glutamine <=> D-Glutamine (R00579, EC 5.1.1.10). Catalysed by amino-acid racemase: LAG73_14810.
- 5'-Methylthioadenosine <=> 5'-S-Methyl-5'-thioinosine. 5'-Methylthioadenosine + H2O <=> 5'-S-Methyl-5'-thioinosine + Ammonia (R09660, EC 3.5.4.31). Catalysed by 5-methylthioadenosine/S-adenosylhomocysteine deaminase: LAG73_09705.
- 5'-S-Methyl-5'-thioinosine <=> S-Methyl-5-thio-D-ribose 1-phosphate. 5'-S-Methyl-5'-thioinosine + Orthophosphate <=> Hypoxanthine + S-Methyl-5-thio-D-ribose 1-phosphate (R09668, EC 2.4.2.44). Catalysed by 5'-methylthioinosine phosphorylase: LAG73_09995.
- 2-Methylprop-2-enoyl-CoA <=> (S)-3-Hydroxyisobutyryl-CoA. 2-Methylprop-2-enoyl-CoA + H2O <=> (S)-3-Hydroxyisobutyryl-CoA (R04224, EC 4.2.1.17). Catalysed by 3-hydroxyacyl-CoA dehydrogenase / enoyl-CoA hydratase / 3-hydroxybutyryl-CoA epimerase: LAG73_10080.
- (S)-Methylmalonate semialdehyde <=> Propanoyl-CoA. (S)-Methylmalonate semialdehyde + CoA + NAD+ <=> Propanoyl-CoA + CO2 + NADH + H+ (R00935, EC 1.2.1.27). Catalysed by malonate-semialdehyde dehydrogenase (acetylating) / methylmalonate-semialdehyde dehydrogenase: LAG73_10885.
- (S)-Methylmalonate semialdehyde <=> L-3-Aminoisobutanoate. L-Alanine + (S)-Methylmalonate semialdehyde <=> Pyruvate + L-3-Aminoisobutanoate (R04187, EC 2.6.1.18). Catalysed by beta-alanine--pyruvate transaminase: LAG73_10875.
- 2-Methylpropanoyl-CoA <=> [Dihydrolipoyllysine-residue (2-methylpropanoyl)transferase] S-(2-methylpropanoyl)dihydrolipoyllysine. 2-Methylpropanoyl-CoA + Enzyme N6-(dihydrolipoyl)lysine <=> CoA + [Dihydrolipoyllysine-residue (2-methylpropanoyl)transferase] S-(2-methylpropanoyl)dihydrolipoyllysine (R02662, EC 2.3.1.168). Catalysed by 2-oxoisovalerate dehydrogenase E2 component (dihydrolipoyl transacylase): LAG73_14445.
- (9Z,12Z,15Z)-Octadecatrienoic acid <=> Phosphatidylcholine. Phosphatidylcholine + H2O <=> 1-Acyl-sn-glycero-3-phosphocholine + (9Z,12Z,15Z)-Octadecatrienoic acid (R07859, EC 3.1.1.4). Catalysed by phospholipase A1/A2: LAG73_05495.
- (9Z,12Z,15Z)-Octadecatrienoic acid <=> Phosphatidylcholine. Phosphatidylcholine + H2O <=> 2-Acyl-sn-glycero-3-phosphocholine + (9Z,12Z,15Z)-Octadecatrienoic acid (R07860, EC 3.1.1.32). Catalysed by phospholipase A1/A2: LAG73_05495.
- D-Phenylalanine <=> Phenylpyruvate. D-Phenylalanine + H2O + Quinone <=> Phenylpyruvate + Ammonia + Hydroquinone (R01374, EC 1.4.5.1). Catalysed by D-amino-acid dehydrogenase: LAG73_11765, LAG73_18075, LAG73_18635.
- Phenylpyruvate <=> 2-Hydroxyphenylacetate. Phenylpyruvate + Oxygen <=> 2-Hydroxyphenylacetate + CO2 (R01372, EC 1.13.11.27). Catalysed by 4-hydroxyphenylpyruvate dioxygenase: hppD.
- 2-Phenylacetamide <=> Phenylacetic acid. 2-Phenylacetamide + H2O <=> Phenylacetic acid + Ammonia (R02540, EC 3.5.1.4). Catalysed by amidase: LAG73_12470, LAG73_16000.
- 3-Fumarylpyruvate <=> Fumarate + Pyruvate. 3-Fumarylpyruvate + H2O <=> Fumarate + Pyruvate (R01085, EC 3.7.1.20). Catalysed by fumarylpyruvate hydrolase: LAG73_02090.
- L-Phenylalanine <=> 2-Phenylacetamide. L-Phenylalanine + Oxygen <=> 2-Phenylacetamide + CO2 (R00698, EC 1.11.1.21). Catalysed by catalase-peroxidase: katG (LAG73_04520).
- L-Phenylalanine <=> L-Tyrosine. Tetrahydrobiopterin + L-Phenylalanine + Oxygen <=> Dihydrobiopterin + L-Tyrosine + H2O (R01795, EC 1.14.16.1). Catalysed by phenylalanine-4-hydroxylase: phhA (LAG73_17565).
- Mandelonitrile <=> Prunasin. Prunasin + H2O <=> Mandelonitrile + D-Glucose (R02558, EC 3.2.1.21). Catalysed by beta-glucosidase: LAG73_00485, LAG73_06020, LAG73_07270, LAG73_15815, LAG73_18215; beta-glucosidase: LAG73_06085.
- Prunasin <=> Amygdalin. Prunasin + D-Glucose <=> Amygdalin + H2O (R02985, EC 3.2.1.21). Catalysed by beta-glucosidase: LAG73_00485, LAG73_06020, LAG73_07270, LAG73_15815, LAG73_18215; beta-glucosidase: LAG73_06085.
- Quercetin <=> Isoquercitrin. Isoquercitrin + H2O <=> Quercetin + beta-D-Glucose (R13065, EC 3.2.1.21). Catalysed by beta-glucosidase: LAG73_00485, LAG73_06020, LAG73_07270, LAG73_15815, LAG73_18215; beta-glucosidase: LAG73_06085.
- 4-Coumaryl alcohol <=> p-Hydroxyphenyl lignin (R04007, EC 1.11.1.21). Catalysed by catalase-peroxidase: katG.
- Coniferyl alcohol <=> Guaiacyl lignin (R02596, EC 1.11.1.21). Catalysed by catalase-peroxidase: katG.
- Sinapyl alcohol <=> Syringyl lignin (R03919, EC 1.11.1.21). Catalysed by catalase-peroxidase: katG.
- Itaconate <=> Itaconyl-CoA. ATP + Itaconate + CoA <=> ADP + Orthophosphate + Itaconyl-CoA (R02404, EC 6.2.1.5). Catalysed by succinyl-CoA synthetase alpha subunit: sucD; succinyl-CoA synthetase beta subunit: sucC.
- 2-Aminomuconate <=> gamma-Oxalocrotonate. 2-Aminomuconate + H2O <=> gamma-Oxalocrotonate + Ammonia (R03887, EC 3.5.99.5). Catalysed by 2-aminomuconate deaminase: LAG73_06430.
- D-Fructose 6-phosphate <=> D-Fructose 1,6-bisphosphate. Diphosphate + D-Fructose 6-phosphate <=> Orthophosphate + D-Fructose 1,6-bisphosphate (R00764, EC 2.7.1.90). Catalysed by ATP-dependent phosphofructokinase / diphosphate-dependent phosphofructokinase: LAG73_01570.
- GTP <=> GMP. GTP + H2O <=> GMP + Diphosphate (R00426, EC 3.6.1.9). Catalysed by nucleoside triphosphate diphosphatase: mazG.
- GTP <=> Guanosine 3'-diphosphate 5'-triphosphate. ATP + GTP <=> AMP + Guanosine 3'-diphosphate 5'-triphosphate (R00429, EC 2.7.6.5). Catalysed by GTP pyrophosphokinase: LAG73_13355; GTP diphosphokinase / guanosine-3',5'-bis(diphosphate) 3'-diphosphatase: LAG73_01755.
- Guanosine 3'-diphosphate 5'-triphosphate <=> Guanosine 3',5'-bis(diphosphate). Guanosine 3'-diphosphate 5'-triphosphate + H2O <=> Guanosine 3',5'-bis(diphosphate) + Orthophosphate (R03409, EC 3.6.1.11, 3.6.1.40). Catalysed by exopolyphosphatase / guanosine-5'-triphosphate,3'-diphosphate pyrophosphatase: ppx (LAG73_10660).
- Guanosine 3',5'-bis(diphosphate) <=> GDP. Guanosine 3',5'-bis(diphosphate) + H2O <=> GDP + Diphosphate (R00336, EC 3.1.7.2). Catalysed by GTP diphosphokinase / guanosine-3',5'-bis(diphosphate) 3'-diphosphatase: LAG73_01755.
- GDP <=> GTP. GTP + Pyruvate <=> GDP + Phosphoenolpyruvate (R00430, EC 2.7.1.40). Catalysed by pyruvate kinase: pyk.
- GTP <=> 3',5'-Cyclic GMP. GTP <=> 3',5'-Cyclic GMP + Diphosphate (R00434, EC 4.6.1.1). Catalysed by adenylate cyclase: LAG73_10010.
- Guanine <=> GMP. GMP + Diphosphate <=> Guanine + 5-Phospho-alpha-D-ribose 1-diphosphate (R01229, EC 2.4.2.8). Catalysed by hypoxanthine phosphoribosyltransferase: LAG73_10000.
- Xanthine <=> Xanthosine 5'-phosphate. Xanthosine 5'-phosphate + Diphosphate <=> Xanthine + 5-Phospho-alpha-D-ribose 1-diphosphate (R02142, EC 2.4.2.8). Catalysed by hypoxanthine phosphoribosyltransferase: LAG73_10000.
- Xanthosine 5'-phosphate <=> Xanthosine. Xanthosine 5'-phosphate + H2O <=> Xanthosine + Orthophosphate (R02719, EC 3.1.3.5). Catalysed by 5'-nucleotidase: LAG73_06380; 5'/3'-nucleotidase: surE.
- dGTP <=> dGMP. dGTP + H2O <=> dGMP + Diphosphate (R01855, EC 3.6.1.-). Catalysed by XTP/dITP diphosphohydrolase: rdgB (LAG73_01725).
- Deoxyguanosine <=> dGMP. dGMP + H2O <=> Deoxyguanosine + Orthophosphate (R01968, EC 3.1.3.5). Catalysed by 5'-nucleotidase: LAG73_06380; 5'/3'-nucleotidase: surE.
- Dihydrofolate <=> Folate. Dihydrofolate + NAD+ <=> Folate + NADH + H+ (R02235, EC 1.5.1.3). Catalysed by dihydrofolate reductase: LAG73_13125.
- Folate <=> Tetrahydrofolate. Tetrahydrofolate + 2 NAD+ <=> Folate + 2 NADH + 2 H+ (R00937, EC 1.5.1.3). Catalysed by dihydrofolate reductase: LAG73_13125.
- Tetrahydrofolate <=> 10-Formyltetrahydrofolate. 10-Formyltetrahydrofolate + H2O <=> Formate + Tetrahydrofolate (R00944, EC 3.5.1.10). Catalysed by formyltetrahydrofolate deformylase: purU (LAG73_17240).
- Folinic acid <=> 5,10-Methenyltetrahydrofolate. ATP + Folinic acid + H+ <=> ADP + Orthophosphate + 5,10-Methenyltetrahydrofolate (R02301, EC 6.3.3.2). Catalysed by 5-formyltetrahydrofolate cyclo-ligase: LAG73_01665.
- Tetrahydrofolate <=> 10-Formyltetrahydrofolate. L-Methionyl-tRNA + 10-Formyltetrahydrofolate <=> Tetrahydrofolate + N-Formylmethionyl-tRNA (R03940, EC 2.1.2.9). Catalysed by methionyl-tRNA formyltransferase: fmt (LAG73_16115).
- Tetrahydrofolate <=> 5,10-Methenyltetrahydrofolate. 5'-Phosphoribosylglycinamide + 5,10-Methenyltetrahydrofolate + H2O <=> 5'-Phosphoribosyl-N-formylglycinamide + Tetrahydrofolate (R04326, EC 2.1.2.2). Catalysed by phosphoribosylglycinamide formyltransferase 1: purN.
- Folate <=> Tetrahydrofolate. Tetrahydrofolate + 2 NADP+ <=> Folate + 2 NADPH + 2 H+ (R00940, EC 1.5.1.3). Catalysed by dihydrofolate reductase: LAG73_13125.
- Dihydrofolate <=> Folate. Dihydrofolate + NADP+ <=> Folate + NADPH + H+ (R02236, EC 1.5.1.3). Catalysed by dihydrofolate reductase: LAG73_13125.
- Thiosulfate <=> Sulfite. Thiosulfate + Cyanide ion <=> Sulfite + Thiocyanate (R01931, EC 2.8.1.1). Catalysed by thiosulfate/3-mercaptopyruvate sulfurtransferase: LAG73_04260.
- P1,P4-Bis(5'-adenosyl)tetraphosphate <=> ADP. P1,P4-Bis(5'-adenosyl)tetraphosphate + H2O <=> 2 ADP (R00125, EC 3.6.1.41). Catalysed by bis(5'-nucleosyl)-tetraphosphatase (symmetrical): LAG73_13115.
- AMP <=> Adenine. AMP + H2O <=> Adenine + D-Ribose 5-phosphate (R00182, EC 3.2.2.4). Catalysed by AMP nucleosidase: LAG73_19135; pyrimidine/purine-5'-nucleotide nucleosidase: ppnN (LAG73_03420).
- AMP <=> Adenosine. ATP + Adenosine <=> ADP + AMP (R00185, EC 2.7.1.20). Catalysed by adenosine kinase: LAG73_15145.
- Adenosine <=> Adenine. Adenosine + Orthophosphate <=> Adenine + alpha-D-Ribose 1-phosphate (R01561, EC 2.4.2.1). Catalysed by purine-nucleoside/S-methyl-5'-thioadenosine phosphorylase / adenosine deaminase: pgeF.
- AMP <=> Adenine. AMP + Diphosphate <=> Adenine + 5-Phospho-alpha-D-ribose 1-diphosphate (R00190, EC 2.4.2.7). Catalysed by adenine phosphoribosyltransferase: LAG73_01380.
- ATP <=> AMP. ATP + H2O <=> AMP + Diphosphate (R00087, EC 3.6.1.9). Catalysed by nucleoside triphosphate diphosphatase: mazG.
- ATP <=> 3',5'-Cyclic AMP. ATP <=> 3',5'-Cyclic AMP + Diphosphate (R00089, EC 4.6.1.1). Catalysed by adenylate cyclase: LAG73_10010.
- dATP <=> dADP. dATP + Pyruvate <=> dADP + Phosphoenolpyruvate (R01138, EC 2.7.1.40). Catalysed by pyruvate kinase: pyk.
- dADP <=> dAMP. ATP + dAMP <=> ADP + dADP (R01547, EC 2.7.4.3). Catalysed by adenylate kinase: LAG73_01575.
- dAMP <=> Deoxyadenosine. dAMP + H2O <=> Deoxyadenosine + Orthophosphate (R02088, EC 3.1.3.5). Catalysed by 5'-nucleotidase: LAG73_06380; 5'/3'-nucleotidase: surE.
- L-Methionine <=> L-Methionine S-oxide. L-Methionine + Thioredoxin disulfide + H2O <=> L-Methionine S-oxide + Thioredoxin (R02025, EC 1.8.4.14). Catalysed by L-methionine (R)-S-oxide reductase: LAG73_00305.
